Phenylpropanoid biosynthesis in Pseudomonas aeruginosa LESB58
Subsystem of AGORA2 Pseudomonas aeruginosa LESB58, a genome-scale metabolic model of Pseudomonas aeruginosa LESB58, version 2.01. It holds 4 reactions and 2 genes.
Reactions are grouped by the subsystem they have in other AGORA2 strains.

1. Coniferyl aldehyde:NADP oxidoreductase
   Coniferaldehyde + H2O + NADP+ ⇌ Ferulate + 2 H+ + NADPH  (cytoplasm)
   Genes: PLES_RS25980 or WP_003095001.1

2. Coniferyl aldehyde:NAD oxidoreductase
   Coniferaldehyde + H2O + NAD+ ⇌ Ferulate + 2 H+ + NADH  (cytoplasm)
   Genes: PLES_RS25980 or WP_003095001.1

3. sinapoyl aldehyde:NADP oxidoreductase
   H2O + NADP+ + Sinapaldehyde ⇌ 2 H+ + NADPH + Sinapate  (cytoplasm)
   Genes: WP_003095001.1 or PLES_RS25980

4. sinapoyl aldehyde:NAD oxidoreductase
   H2O + NAD+ + Sinapaldehyde ⇌ 2 H+ + NADH + Sinapate  (cytoplasm)
   Genes: WP_003095001.1 or PLES_RS25980